Glycine, serine and threonine metabolism - Zobellella sp. An-6
KEGG pathway zon00260
Organism: Zobellella sp. An-6 (Prokaryotes > Bacteria > other Gammaproteobacteria > Aeromonadales)
Projected from a reference pathway through KEGG orthologs, so not all of it need apply to this organism.
Only part of this genome's gene assignments is listed here.
Class: Metabolism > Amino acid metabolism

Threonine biosynthesis, aspartate => homoserine => threonine (module M00018, partly present)
Step 1: L-Aspartate => 4-Phospho-L-aspartate. ATP + L-Aspartate <=> ADP + 4-Phospho-L-aspartate (R00480, EC 2.7.2.4). Catalysed by bifunctional aspartokinase / homoserine dehydrogenase 1: thrA (ACT7DK_14200).
Step 2: 4-Phospho-L-aspartate => L-Aspartate 4-semialdehyde. L-Aspartate 4-semialdehyde + Orthophosphate + NADP+ <=> 4-Phospho-L-aspartate + NADPH + H+ (R02291, EC 1.2.1.11). Catalysed by aspartate-semialdehyde dehydrogenase: asd (ACT7DK_04350).
Step 3: L-Aspartate 4-semialdehyde <=> L-Homoserine. L-Homoserine + NAD+ <=> L-Aspartate 4-semialdehyde + NADH + H+ (R01773, EC 1.1.1.3). Catalysed by bifunctional aspartokinase / homoserine dehydrogenase 1: thrA. Alternatively: L-Homoserine + NADP+ <=> L-Aspartate 4-semialdehyde + NADPH + H+ (R01775, EC 1.1.1.3). Catalysed by bifunctional aspartokinase / homoserine dehydrogenase 1: thrA.
Step 4: L-Homoserine => O-Phospho-L-homoserine. Reaction R01771.
Step 5: O-Phospho-L-homoserine => L-Threonine. Reaction R01466.

Glycine cleavage system (module M00621, partly present)
Step 1: Glycine + Lipoylprotein => [Protein]-S8-aminomethyldihydrolipoyllysine + CO2. Reaction R03425.
Step 2: [Protein]-S8-aminomethyldihydrolipoyllysine + Tetrahydrofolate <=> Dihydrolipoylprotein + 5,10-Methylenetetrahydrofolate + Ammonia (R04125, EC 2.1.2.10). Catalysed by glycine cleavage system T protein (aminomethyltransferase): gcvT (ACT7DK_07220).
Step 3: Dihydrolipoylprotein => Lipoylprotein. Dihydrolipoylprotein + NAD+ <=> Lipoylprotein + NADH + H+ (R03815, EC 1.8.1.4). Catalysed by dihydrolipoyl dehydrogenase: lpdA (ACT7DK_03055).
Step 4: From the substrate of step 2: Glycine + Tetrahydrofolate => Ammonia + 5,10-Methylenetetrahydrofolate. Glycine + Tetrahydrofolate + NAD+ <=> 5,10-Methylenetetrahydrofolate + Ammonia + CO2 + NADH + H+ (R01221, EC 1.4.1.27). Catalysed by dihydrolipoyl dehydrogenase: lpdA; glycine cleavage system T protein (aminomethyltransferase): gcvT.

Further reactions
  N,N-Dimethylglycine => Sarcosine. N,N-Dimethylglycine + 2 Oxidized ferredoxin + H2O <=> Sarcosine + Formaldehyde + 2 Reduced ferredoxin + 2 H+ (R13028, EC 1.5.7.3). Catalysed by N,N-dimethylglycine/sarcosine dehydrogenase: dgcA (ACT7DK_12520).
  Sarcosine => Glycine. Sarcosine + 2 Oxidized ferredoxin + H2O <=> Glycine + Formaldehyde + 2 Reduced ferredoxin + 2 H+ (R13029, EC 1.5.7.3). Catalysed by N,N-dimethylglycine/sarcosine dehydrogenase: dgcA.
  L-Serine => Pyruvate. L-Serine <=> Pyruvate + Ammonia (R00220, EC 4.3.1.19). Catalysed by threonine dehydratase: ilvA (ACT7DK_00295), eutB (ACT7DK_03425).
  Choline => Betaine aldehyde. Choline + Acceptor <=> Betaine aldehyde + Reduced acceptor (R01025, EC 1.1.99.1). Catalysed by choline dehydrogenase: betA (ACT7DK_12630).
  L-Threonine => 2-Oxobutanoate. L-Threonine <=> 2-Oxobutanoate + Ammonia (R00996, EC 4.3.1.19). Catalysed by threonine dehydratase: ilvA, eutB.
